Pantothenate and CoA biosynthesis in Arabidopsis thaliana
Subsystem of Model Exported from COBRA Toolbox (LucianaMartins26/DielModels), a genome-scale metabolic model of Arabidopsis thaliana. It holds 12 reactions and 7 genes.

1. acetolactate synthase, chloroplast / acetohydroxy-acid synthase (ALS), EC 2.2.1.6
   2 Pyruvate_c => 2-Acetolactate + CO2_c  (unknownCompartment3)
   Genes: CSR1 [AT3G48560]

2. ketol-acid reductoisomerase, EC 1.1.1.86
   2-Acetolactate + H+_c + NADPH => 2,3-Dihydroxy-3-methylbutanoate + NADP+  (unknownCompartment3)
   Genes: AT3G58610

3. dehydratase family, EC 4.2.1.9
   2,3-Dihydroxy-3-methylbutanoate => 3-Methyl-2-oxobutanoic acid + H2O_c  (unknownCompartment3)
   Genes: AT3G23940

4. branched-chain amino acid aminotransferase 1 / branched-chain amino acid transaminase 1 (BCAT1), EC 2.6.1.6
   2-Oxoglutarate_c + L-Valine <=> 3-Methyl-2-oxobutanoic acid + L-Glutamate_c  (unknownCompartment3)

5. ketopantoate hydroxymethyltransferase family protein, EC 2.1.2.11
   3-Methyl-2-oxobutanoic acid + 5,10-Methylenetetrahydrofolate + H2O_c => 2-Dehydropantoate + Tetrahydrofolate  (unknownCompartment3)

6. beta-ureidopropionase, EC 3.5.1.6
   3-Ureidopropionate + H2O_c <=> CO2_c + NH3_c + beta-Alanine  (unknownCompartment3)
   Genes: BETA-UP [AT5G64370]

7. pantoate-beta-alanine ligase, EC 6.3.2.1
   (R)-Pantoate + ATP_c + beta-Alanine => AMP_c + Pantothenate + Pyrophosphate_c  (unknownCompartment3)
   Genes: PANC [AT5G48840]

8. dihydropyrimidinase, EC 3.5.2.2
   5,6-Dihydrouracil + H2O_c <=> 3-Ureidopropionate  (unknownCompartment3)
   Genes: PYD2 [AT5G12200]

9. NAD+ phosphohydrolase, EC 3.1.4.1, 3.6.1.9
   H2O_c + NAD+ => AMP_c + Nicotinamide D-ribonucleotide  (unknownCompartment3)

10. dephospho-CoA kinase family, EC 2.7.1.24
   ATP_c + Dephospho-CoA => ADP_c + CoA_c  (unknownCompartment3)

11. halotolerance protein (HAL3A), EC 4.1.1.36
   (R)-4'-Phosphopantothenoyl-L-cysteine => CO2_c + Pantetheine 4'-phosphate  (unknownCompartment3)
   Genes: HAL3A [AT3G18030]

12. 5,6-Dihydrouracil:NADP+ oxidoreductase
   5,6-Dihydrouracil + NADP+ <=> H+_c + NADPH + Uracil  (unknownCompartment3)